Cardiolipin Biosynthesis CL(i-15:0/i-15:0/i-18:0/24:0) (PW600045)

Organism: Bos taurus
Category: Metabolic
Propagated by homology from PW452018

Description
Cardiolipin (CL) is an important component of the inner mitochondrial membrane where it constitutes about 20% of the total lipid composition. It is essential for the optimal function of numerous enzymes that are involved in mitochondrial energy metabolism (Wikipedia). Cardiolipin biosynthesis occurs mainly in the mitochondria, but there also exists an alternative synthesis route for CDP-diacylglycerol that takes place in the endoplasmic reticulum. This second route may supplement this pathway. All membrane-localized enzymes are coloured dark green in the image. First, dihydroxyacetone phosphate (or glycerone phosphate) from glycolysis is used by the cytosolic enzyme glycerol-3-phosphate dehydrogenase [NAD(+)] to synthesize sn-glycerol 3-phosphate. Second, the mitochondrial outer membrane enzyme glycerol-3-phosphate acyltransferase esterifies an acyl-group to the sn-1 position of sn-glycerol 3-phosphate to form 1-acyl-sn-glycerol 3-phosphate (lysophosphatidic acid or LPA). Third, the enzyme 1-acyl-sn-glycerol-3-phosphate acyltransferase converts LPA into phosphatidic acid (PA or 1,2-diacyl-sn-glycerol 3-phosphate) by esterifying an acyl-group to the sn-2 position of the glycerol backbone. PA is then transferred to the inner mitochondrial membrane to continue cardiolipin synthesis. Fourth, magnesium-dependent phosphatidate cytidylyltransferase catalyzes the conversion of PA into CDP-diacylglycerol. Fifth, CDP-diacylglycerol--glycerol-3-phosphate 3-phosphatidyltransferase synthesizes phosphatidylglycerophosphate (PGP). Sixth, phosphatidylglycerophosphatase and protein-tyrosine phosphatase dephosphorylates PGP to form phosphatidylglycerol (PG). Last, cardiolipin synthase catalyzes the synthesis of cardiolipin by transferring a phosphatidyl group from a second CDP-diacylglycerol to PG. It requires a divalent metal cation cofactor.

Proteins
Glycerol-3-phosphate dehydrogenase [NAD(+)], cytoplasmic (GPD1, Q5EA88); Glycerol-3-phosphate dehydrogenase [NAD(+)], cytoplasmic (GPD1, Q2HJE6); Phosphatidate cytidylyltransferase 2 (CDS2, A0JNC1); CDP-diacylglycerol--glycerol-3-phosphate 3-phosphatidyltransferase, mitochondrial (PGS1, Q2KJ28); Glycerol-3-phosphate acyltransferase; 1-Acyl-sn-glycerol-3-phosphate acyltransferase epsilon; Phosphatidylglycerophosphatase and protein-tyrosine phosphatase 1; Cardiolipin synthase

Genes in the diagram
GPAM, AGPAT4, PTPMT1, CRLS1

Metabolites
CDP-DG(i-15:0/i-15:0); Coenzyme A; Cytidine monophosphate; Cytidine triphosphate; Dihydroxyacetone phosphate; Glycerol 3-phosphate; Hydrogen Ion; Isopentadecanoyl-CoA; LysoPA(i-15:0/0:0); NAD; NADH; PA(i-15:0/i-15:0); PG(16:0/16:0); Phosphate; Pyrophosphate; Water

Reactions among these elements
1. Dihydroxyacetone phosphate + NADH => Glycerol 3-phosphate + NAD; catalyst: Glycerol-3-phosphate dehydrogenase [NAD(+)], cytoplasmic (GPD1)
2. Isopentadecanoyl-CoA + Glycerol 3-phosphate => Coenzyme A + LysoPA(i-15:0/0:0); catalyst: Glycerol-3-phosphate acyltransferase